Path2Models BMID000000140298: Phenylalanine metabolism
Organism: Bartonella tribocorum (strain CIP 105476 / IBS 506)
13 reactions and 5 genes.
The model assigns no subsystems; reactions are grouped by the KEGG pathway of their KEGG reaction, so a group may be only a fragment of its pathway. Arrows are two-way because the pipeline did not curate directions.

1. L-Phenylalanine:2-oxoglutarate aminotransferase (MNXR32168_i), EC 2.6.1.1, 2.6.1.24, 2.6.1.42, 2.6.1.5, 2.6.1.57, 2.6.1.58, 2.6.1.60, 2.6.1.7, 2.6.1.9
   2-oxoglutarate + L-phenylalanine ⇌ keto-phenylpyruvate + L-glutamate  (intracellular)
   Genes: Btr_0754 or MetaCyc_GJEK_669_MONOMER

2. L-phenylalanine:NAD+ oxidoreductase (deaminating) (MNXR7121_i), EC 1.4.1.20, 1.4.1.9
   H2O + NAD(+) + L-phenylalanine ⇌ H(+) + NADH(2-) + NH4(+) + keto-phenylpyruvate  (intracellular)
   Genes: Btr_0754

3. Phenylethylalcohol:NAD+ oxidoreductase (MNXR15084_i), EC 1.1.1.1, 1.1.1.90
   H(+) + NADH(2-) + phenylacetaldehyde ⇌ 2-phenylethanol + NAD(+)  (intracellular)
   Genes: MetaCyc_GJEK_1197_MONOMER

4. acetaldehyde:NAD+ oxidoreductase (CoA-acetylating) (MNXR353_i), EC 1.2.1.10
   H(+) + NADH(2-) + acetyl-CoA(4-) ⇌ CoA + acetaldehyde + NAD(+)  (intracellular)

5. 4-hydroxy-2-oxopentanoate pyruvate-lyase (acetaldehyde-forming) (MNXR2997_i), EC 4.1.3.39
   pyruvate + acetaldehyde ⇌ 4-hydroxy-2-oxopentanoate  (intracellular)
   Genes: Btr_2080

6. (S)-3-hydroxyacyl-CoA:NAD+ oxidoreductase (MNXR60328_i), EC 1.1.1.157, 1.1.1.35
   H(+) + NADH(2-) + 3-oxoadipyl-CoA(5-) ⇌ 3-hydroxyadipyl-CoA + NAD(+)  (intracellular)

7. L-Phenylalanine:oxygen oxidoreductase (deaminating) (MNXR10200_i), EC 1.4.3.2
   H2O + dioxygen + L-phenylalanine ⇌ NH4(+) + keto-phenylpyruvate + hydrogen peroxide  (intracellular)
   Genes: Btr_0754

8. L-phenylalanine:pyruvate aminotransferase (MNXR8072_i), EC 2.6.1.58
   pyruvate + L-phenylalanine ⇌ keto-phenylpyruvate + L-alanine zwitterion  (intracellular)
   Genes: Btr_0754

9. 2-oxepin-2(3H)-ylideneacetyl-CoA hydrolyase (MNXR61239_i), EC 3.7.1.16
   H2O + oxepin-CoA ⇌ 3-oxo-5,6-dehydrosuberyl-CoA semialdehyde  (intracellular)

10. 3-oxo-5,6-dehydrosuberyl-CoA semialdehyde:NADP+ oxidoreductase (MNXR61234_i), EC 1.17.1.7
   H2O + 3-oxo-5,6-dehydrosuberyl-CoA semialdehyde + NADP(+) ⇌ 2 H(+) + 3-oxo-5,6-dehydrosuberyl-CoA + NADPH  (intracellular)

11. 2-(1,2-epoxy-1,2-dihydrophenyl)acetyl-CoA isomerase (MNXR19039_i), EC 5.3.3.18
   oxepin-CoA ⇌ 2-(1,2-epoxy-1,2-dihydrophenyl)acetyl-CoA  (intracellular)
   Genes: MetaCyc_GJEK_1045_MONOMER

12. phenylacetyl-CoA:oxygen oxidoreductase (1,2-epoxidizing) (MNXR19040_i), EC 1.14.13.149
   H2O + 2-(1,2-epoxy-1,2-dihydrophenyl)acetyl-CoA + NADP(+) ⇌ H(+) + dioxygen + phenylacetyl-CoA(4-) + NADPH  (intracellular)

13. Phenylacetate:CoA ligase (MNXR4073_i), EC 6.2.1.-, 6.2.1.30
   diphosphate(3-) + AMP + phenylacetyl-CoA(4-) ⇌ CoA + ATP + phenylacetate  (intracellular)

Genes: Btr_2080, Btr_0754, MetaCyc_GJEK_669_MONOMER, MetaCyc_GJEK_1197_MONOMER, MetaCyc_GJEK_1045_MONOMER